# Nucleotide metabolism - Paenibacillus protaetiae
KEGG pathway pprt01232
Organism: Paenibacillus protaetiae (Prokaryotes > Bacteria > Bacilli > Paenibacillus)
Derived from the reference map by orthology, which does not show that the pathway is active here.
Class: Pathway map

[Deoxyribonucleotide biosynthesis, ADP/GDP/CDP/UDP => dATP/dGTP/dCTP/dUTP (module M00053, complete in this genome)]
1. ADP => dADP. dADP + Thioredoxin disulfide + H2O <=> Thioredoxin + ADP (R02017, EC 1.17.4.1). Catalysed by ribonucleoside-diphosphate reductase alpha chain: nrdE (ET464_01870), ET464_02020; ribonucleoside-diphosphate reductase beta chain: nrdF (ET464_01875).
2. dADP <=> dATP. ATP + dADP <=> ADP + dATP (R01137, EC 2.7.4.6). Catalysed by nucleoside-diphosphate kinase: ET464_06875, ET464_10510.
3. New starting compound: GDP => dGDP. dGDP + Thioredoxin disulfide + H2O <=> GDP + Thioredoxin (R02019, EC 1.17.4.1). Catalysed by ribonucleoside-diphosphate reductase alpha chain: nrdE, ET464_02020; ribonucleoside-diphosphate reductase beta chain: nrdF.
4. dGDP <=> dGTP. ATP + dGDP <=> ADP + dGTP (R01857, EC 2.7.4.6). Catalysed by nucleoside-diphosphate kinase: ET464_06875, ET464_10510.
5. New starting compound: CDP => dCDP. dCDP + Thioredoxin disulfide + H2O <=> Thioredoxin + CDP (R02024, EC 1.17.4.1). Catalysed by ribonucleoside-diphosphate reductase alpha chain: nrdE, ET464_02020; ribonucleoside-diphosphate reductase beta chain: nrdF.
6. dCDP <=> dCTP. ATP + dCDP <=> ADP + dCTP (R02326, EC 2.7.4.6). Catalysed by nucleoside-diphosphate kinase: ET464_06875, ET464_10510.
7. New starting compound: UDP <=> dUDP. dUDP + Thioredoxin disulfide + H2O <=> Thioredoxin + UDP (R02018, EC 1.17.4.1). Catalysed by ribonucleoside-diphosphate reductase alpha chain: nrdE, ET464_02020; ribonucleoside-diphosphate reductase beta chain: nrdF.
8. dUDP <=> dUTP. ATP + dUDP <=> ADP + dUTP (R02331, EC 2.7.4.6). Catalysed by nucleoside-diphosphate kinase: ET464_06875, ET464_10510.

[Pyrimidine deoxyribonucleotide biosynthesis, UDP => dTTP (module M00938, complete in this genome)]
1. UDP <=> dUDP. Reaction R02018 (nrdE, ET464_02020, nrdF), as in step 7 of module M00053.
2. dUDP <=> dUTP. Reaction R02331 (ET464_06875, ET464_10510), as in step 8 of module M00053.
3. dUTP => dUMP. dUTP + H2O <=> dUMP + Diphosphate (R02100, EC 3.6.1.23). Catalysed by dUTP diphosphatase: ET464_03850.
4. dUMP => dTMP. dUMP + 5,10-Methylenetetrahydrofolate <=> Dihydrofolate + dTMP (R02101, EC 2.1.1.45). Catalysed by thymidylate synthase: ET464_06065. Alternatively: 5,10-Methylenetetrahydrofolate + dUMP + NADPH + H+ <=> Tetrahydrofolate + dTMP + NADP+ (R06613, EC 2.1.1.148). Catalysed by thymidylate synthase (FAD): thyX (ET464_08960).
5. dTMP => dTDP. ATP + dTMP <=> ADP + dTDP (R02094, EC 2.7.4.9). Catalysed by dTMP kinase: ET464_14870.
6. dTDP <=> dTTP. ATP + dTDP <=> ADP + dTTP (R02093, EC 2.7.4.6). Catalysed by nucleoside-diphosphate kinase: ET464_06875, ET464_10510.

[Pyrimidine ribonucleotide biosynthesis, UMP => UDP/UTP,CDP/CTP (module M00052, complete in this genome)]
1. UMP <=> UDP. ATP + UMP <=> ADP + UDP (R00158, EC 2.7.4.22). Catalysed by uridylate kinase: ET464_03745.
2. UDP <=> UTP. ATP + UDP <=> ADP + UTP (R00156, EC 2.7.4.6). Catalysed by nucleoside-diphosphate kinase: ET464_06875, ET464_10510.
3. UTP => CTP. ATP + UTP + Ammonia <=> ADP + Orthophosphate + CTP (R00571, EC 6.3.4.2). Catalysed by CTP synthase: ET464_14105. Alternatively: ATP + UTP + L-Glutamine + H2O <=> ADP + Orthophosphate + CTP + L-Glutamate (R00573, EC 6.3.4.2). Catalysed by CTP synthase: ET464_14105.
4. CTP <=> CDP. ATP + CDP <=> ADP + CTP (R00570, EC 2.7.4.6). Catalysed by nucleoside-diphosphate kinase: ET464_06875, ET464_10510.

[Adenine ribonucleotide biosynthesis, IMP => ADP,ATP (module M00049, complete in this genome)]
1. IMP => N6-(1,2-Dicarboxyethyl)-AMP. GTP + IMP + L-Aspartate <=> GDP + Orthophosphate + N6-(1,2-Dicarboxyethyl)-AMP (R01135, EC 6.3.4.4). Catalysed by adenylosuccinate synthase: ET464_15105.
2. N6-(1,2-Dicarboxyethyl)-AMP => AMP. N6-(1,2-Dicarboxyethyl)-AMP <=> Fumarate + AMP (R01083, EC 4.3.2.2). Catalysed by adenylosuccinate lyase: purB (ET464_12215).
3. AMP <=> ADP. ATP + AMP <=> 2 ADP (R00127, EC 2.7.4.3). Catalysed by adenylate kinase: ET464_17230.
4. ADP <=> ATP. ATP + NDP <=> ADP + Nucleoside triphosphate (R00331, EC 2.7.4.6). Catalysed by nucleoside-diphosphate kinase: ET464_06875, ET464_10510.

[Adenine ribonucleotide degradation, AMP => Urate (module M00958, partly present)]
1. AMP => IMP. Reaction R00181. No gene is listed for this step.
2. IMP => Inosine. IMP + H2O <=> Inosine + Orthophosphate (R01126, EC 3.1.3.5). Catalysed by 5'-nucleotidase: ET464_00465.
3. From the substrate of step 1: AMP => Adenosine. AMP + H2O <=> Adenosine + Orthophosphate (R00183, EC 3.1.3.5). Catalysed by 5'-nucleotidase: ET464_00465.
4. Adenosine => Inosine. Adenosine + H2O <=> Inosine + Ammonia (R01560, EC 3.5.4.4). Catalysed by adenosine deaminase: add (ET464_04335); purine-nucleoside/S-methyl-5'-thioadenosine phosphorylase / adenosine deaminase: pgeF (ET464_02570).
5. Inosine <=> Hypoxanthine. Inosine + Orthophosphate <=> Hypoxanthine + alpha-D-Ribose 1-phosphate (R01863, EC 2.4.2.1). Catalysed by purine-nucleoside phosphorylase: ET464_07215; purine-nucleoside/S-methyl-5'-thioadenosine phosphorylase / adenosine deaminase: pgeF; purine/pyrimidine-nucleoside phosphorylase: ET464_10285.
6. Hypoxanthine => Xanthine. Hypoxanthine + NAD+ + H2O <=> Xanthine + NADH + H+ (R01768, EC 1.17.1.4). Catalysed by xanthine dehydrogenase molybdenum-binding subunit: pucD (ET464_04300), ET464_04305.
7. Xanthine => Urate. Xanthine + NAD+ + H2O <=> Urate + NADH + H+ (R02103, EC 1.17.1.4). Catalysed by xanthine dehydrogenase molybdenum-binding subunit: pucD, ET464_04305.

[Guanine ribonucleotide biosynthesis, IMP => GDP,GTP (module M00050, partly present)]
1. IMP => Xanthosine 5'-phosphate. IMP + NAD+ + H2O <=> Xanthosine 5'-phosphate + NADH + H+ (R01130, EC 1.1.1.205). Catalysed by IMP dehydrogenase: guaB (ET464_14405).
2. Xanthosine 5'-phosphate => GMP. ATP + Xanthosine 5'-phosphate + Ammonia <=> AMP + Diphosphate + GMP (R01230, EC 6.3.5.2). Catalysed by GMP synthase (glutamine-hydrolysing): guaA (ET464_12330). Alternatively: ATP + Xanthosine 5'-phosphate + L-Glutamine + H2O <=> AMP + Diphosphate + GMP + L-Glutamate (R01231, EC 6.3.5.2). Catalysed by GMP synthase (glutamine-hydrolysing): guaA.
3. GMP <=> GDP. Reaction R00332. No gene is listed for this step.
4. GDP <=> GTP. ATP + GDP <=> ADP + GTP (R00330, EC 2.7.4.6). Catalysed by nucleoside-diphosphate kinase: ET464_06875, ET464_10510.

[Guanine ribonucleotide degradation, GMP => Urate (module M00959, partly present)]
1. GMP => Guanosine. GMP + H2O <=> Guanosine + Orthophosphate (R01227, EC 3.1.3.5). Catalysed by 5'-nucleotidase: ET464_00465.
2. Guanosine <=> Guanine. Guanosine + Orthophosphate <=> Guanine + alpha-D-Ribose 1-phosphate (R02147, EC 2.4.2.1). Catalysed by purine-nucleoside phosphorylase: ET464_07215; purine-nucleoside/S-methyl-5'-thioadenosine phosphorylase / adenosine deaminase: pgeF; purine/pyrimidine-nucleoside phosphorylase: ET464_10285.
3. Guanine => Xanthine. Reaction R01676. No gene is listed for this step.
4. Xanthine => Urate. Reaction R02103 (pucD, ET464_04305), as in step 7 of module M00958.

[Further reactions]
  Adenine <=> AMP. AMP + Diphosphate <=> Adenine + 5-Phospho-alpha-D-ribose 1-diphosphate (R00190, EC 2.4.2.7). Catalysed by adenine phosphoribosyltransferase: ET464_01105.
  Adenine => Hypoxanthine. Adenine + H2O <=> Hypoxanthine + Ammonia (R01244, EC 3.5.4.2). Catalysed by adenine deaminase: ade (ET464_19130).
  Hypoxanthine => IMP. IMP + Diphosphate <=> Hypoxanthine + 5-Phospho-alpha-D-ribose 1-diphosphate (R01132, EC 2.4.2.8). Catalysed by hypoxanthine phosphoribosyltransferase: hpt (ET464_14565).
  dGTP => Deoxyguanosine. dGTP + H2O <=> Deoxyguanosine + Triphosphate (R01856, EC 3.1.5.1). Catalysed by dGTPase: dgt (ET464_16005).
  dGMP => Deoxyguanosine. dGMP + H2O <=> Deoxyguanosine + Orthophosphate (R01968, EC 3.1.3.5). Catalysed by 5'-nucleotidase: ET464_00465.
  Deoxyguanosine <=> Guanine. Deoxyguanosine + Orthophosphate <=> Guanine + 2-Deoxy-D-ribose 1-phosphate (R01969, EC 2.4.2.1). Catalysed by purine-nucleoside phosphorylase: ET464_07215.
  Guanine => GMP. GMP + Diphosphate <=> Guanine + 5-Phospho-alpha-D-ribose 1-diphosphate (R01229, EC 2.4.2.22, 2.4.2.8). Catalysed by hypoxanthine phosphoribosyltransferase: hpt; xanthine phosphoribosyltransferase: ET464_01970, ET464_02070, ET464_13225.
  Cytosine => Uracil. Cytosine + H2O <=> Uracil + Ammonia (R00974, EC 3.5.4.1). Catalysed by cytosine/creatinine deaminase: ET464_08545.
  Uracil => UMP. UMP + Diphosphate <=> Uracil + 5-Phospho-alpha-D-ribose 1-diphosphate (R00966, EC 2.4.2.9). Catalysed by uracil phosphoribosyltransferase: ET464_16260; pyrimidine operon attenuation protein / uracil phosphoribosyltransferase: pyrR (ET464_02630).
  UMP => Uridine. UMP + H2O <=> Uridine + Orthophosphate (R00963, EC 3.1.3.5, 3.1.3.-). Catalysed by 5'-nucleotidase: ET464_00465; pyrimidine 5'-nucleotidase: ET464_02030.
  Uridine => UMP. ATP + Uridine <=> ADP + UMP (R00964, EC 2.7.1.48). Catalysed by uridine kinase: ET464_19120.
  Uridine => UMP. GTP + Uridine <=> GDP + UMP (R00968, EC 2.7.1.48). Catalysed by uridine kinase: ET464_19120.
  Uridine <=> Uracil. Uridine + Orthophosphate <=> Uracil + alpha-D-Ribose 1-phosphate (R01876, EC 2.4.2.2). Catalysed by pyrimidine-nucleoside phosphorylase: ET464_07205; purine/pyrimidine-nucleoside phosphorylase: ET464_10285.
  CMP => Cytidine. CMP + H2O <=> Cytidine + Orthophosphate (R00511, EC 3.1.3.5, 3.1.3.-). Catalysed by 5'-nucleotidase: ET464_00465; pyrimidine 5'-nucleotidase: ET464_02030.
  Cytidine => CMP. ATP + Cytidine <=> ADP + CMP (R00513, EC 2.7.1.48). Catalysed by uridine kinase: ET464_19120.
  CMP <=> CDP. ATP + CMP <=> ADP + CDP (R00512, EC 2.7.4.25). Catalysed by CMP/dCMP kinase: ET464_07010.
  Cytidine => CMP. GTP + Cytidine <=> GDP + CMP (R00517, EC 2.7.1.48). Catalysed by uridine kinase: ET464_19120.
  Cytidine => Uridine. Cytidine + H2O <=> Uridine + Ammonia (R01878, EC 3.5.4.5). Catalysed by cytidine deaminase: cdd (ET464_07675).
  Cytidine <=> Cytosine. Cytidine + Orthophosphate <=> Cytosine + alpha-D-Ribose 1-phosphate (R02296, EC 2.4.2.2). Catalysed by pyrimidine-nucleoside phosphorylase: ET464_07205; purine/pyrimidine-nucleoside phosphorylase: ET464_10285.
  dCMP => dUMP. dCMP + H2O <=> dUMP + Ammonia (R01663, EC 3.5.4.12). Catalysed by dCMP deaminase: ET464_08100.
  dUMP => dUDP. ATP + dUMP <=> ADP + dUDP (R02098, EC 2.7.4.9). Catalysed by dTMP kinase: ET464_14870.
  dUMP => Deoxyuridine. dUMP + H2O <=> Deoxyuridine + Orthophosphate (R02102, EC 3.1.3.5, 3.1.3.-). Catalysed by 5'-nucleotidase: ET464_00465; pyrimidine 5'-nucleotidase: ET464_02030.
  Deoxyuridine => dUMP. ATP + Deoxyuridine <=> ADP + dUMP (R02099, EC 2.7.1.21). Catalysed by thymidine kinase: ET464_01855.
  dCMP => Deoxycytidine. dCMP + H2O <=> Deoxycytidine + Orthophosphate (R01664, EC 3.1.3.5, 3.1.3.-). Catalysed by 5'-nucleotidase: ET464_00465; pyrimidine 5'-nucleotidase: ET464_02030.
  Deoxycytidine => dCMP. ATP + Deoxycytidine <=> ADP + dCMP (R01666, EC 2.7.1.74). Catalysed by deoxyadenosine/deoxycytidine kinase: ET464_11620.
  dCMP <=> dCDP. ATP + dCMP <=> ADP + dCDP (R01665, EC 2.7.4.25). Catalysed by CMP/dCMP kinase: ET464_07010.
  Deoxycytidine => Deoxyuridine. Deoxycytidine + H2O <=> Deoxyuridine + Ammonia (R02485, EC 3.5.4.5). Catalysed by cytidine deaminase: cdd.
  dTMP => Thymidine. dTMP + H2O <=> Thymidine + Orthophosphate (R01569, EC 3.1.3.5, 3.1.3.-). Catalysed by 5'-nucleotidase: ET464_00465; pyrimidine 5'-nucleotidase: ET464_02030.
  Thymidine => dTMP. ATP + Thymidine <=> ADP + dTMP (R01567, EC 2.7.1.21). Catalysed by thymidine kinase: ET464_01855.
  Thymidine <=> Thymine. Thymidine + Orthophosphate <=> Thymine + 2-Deoxy-D-ribose 1-phosphate (R01570, EC 2.4.2.2). Catalysed by pyrimidine-nucleoside phosphorylase: ET464_07205; purine/pyrimidine-nucleoside phosphorylase: ET464_10285.
  Adenosine <=> Adenine. Adenosine + Orthophosphate <=> Adenine + alpha-D-Ribose 1-phosphate (R01561, EC 2.4.2.1). Catalysed by purine-nucleoside phosphorylase: ET464_07215; purine-nucleoside/S-methyl-5'-thioadenosine phosphorylase / adenosine deaminase: pgeF; purine/pyrimidine-nucleoside phosphorylase: ET464_10285.
  Xanthine => Xanthosine 5'-phosphate. Xanthosine 5'-phosphate + Diphosphate <=> Xanthine + 5-Phospho-alpha-D-ribose 1-diphosphate (R02142, EC 2.4.2.22, 2.4.2.8). Catalysed by hypoxanthine phosphoribosyltransferase: hpt; xanthine phosphoribosyltransferase: ET464_01970, ET464_02070, ET464_13225.
  Xanthosine 5'-phosphate => Xanthosine. Xanthosine 5'-phosphate + H2O <=> Xanthosine + Orthophosphate (R02719, EC 3.1.3.5). Catalysed by 5'-nucleotidase: ET464_00465.
  Xanthosine <=> Xanthine. Xanthosine + Orthophosphate <=> Xanthine + alpha-D-Ribose 1-phosphate (R02297, EC 2.4.2.1). Catalysed by purine-nucleoside phosphorylase: ET464_07215; purine/pyrimidine-nucleoside phosphorylase: ET464_10285.
  XTP => Xanthosine 5'-phosphate. XTP + H2O <=> Xanthosine 5'-phosphate + Diphosphate (R02720, EC 3.6.1.66). Catalysed by XTP/dITP diphosphohydrolase: rdgB (ET464_00730).
  dIDP <=> dITP. ATP + dIDP <=> ADP + dITP (R03530, EC 2.7.4.6). Catalysed by nucleoside-diphosphate kinase: ET464_06875, ET464_10510.
  dITP => 2'-Deoxyinosine 5'-phosphate. dITP + H2O <=> 2'-Deoxyinosine 5'-phosphate + Diphosphate (R03531, EC 3.6.1.66). Catalysed by XTP/dITP diphosphohydrolase: rdgB.
  2'-Deoxyinosine 5'-phosphate => Deoxyinosine. 2'-Deoxyinosine 5'-phosphate + H2O <=> Deoxyinosine + Orthophosphate (R12958, EC 3.1.3.5). Catalysed by 5'-nucleotidase: ET464_00465.
  Deoxyinosine <=> Hypoxanthine. Deoxyinosine + Orthophosphate <=> Hypoxanthine + 2-Deoxy-D-ribose 1-phosphate (R02748, EC 2.4.2.1). Catalysed by purine-nucleoside phosphorylase: ET464_07215.
  IDP <=> ITP. ATP + IDP <=> ADP + ITP (R00722, EC 2.7.4.6). Catalysed by nucleoside-diphosphate kinase: ET464_06875, ET464_10510.
  dAMP <=> dADP. ATP + dAMP <=> ADP + dADP (R01547, EC 2.7.4.3). Catalysed by adenylate kinase: ET464_17230.
  dAMP => Deoxyadenosine. dAMP + H2O <=> Deoxyadenosine + Orthophosphate (R02088, EC 3.1.3.5). Catalysed by 5'-nucleotidase: ET464_00465.
  Deoxyadenosine => dAMP. ATP + Deoxyadenosine <=> ADP + dAMP (R02089, EC 2.7.1.76). Catalysed by deoxyadenosine/deoxycytidine kinase: ET464_11620.
  Deoxyadenosine => Deoxyinosine. Deoxyadenosine + H2O <=> Deoxyinosine + Ammonia (R02556, EC 3.5.4.4). Catalysed by adenosine deaminase: add.
  Deoxyadenosine <=> Adenine. Deoxyadenosine + Orthophosphate <=> Adenine + 2-Deoxy-D-ribose 1-phosphate (R02557, EC 2.4.2.1). Catalysed by purine-nucleoside phosphorylase: ET464_07215.

[Modules complete in this genome]
  Adenine ribonucleotide biosynthesis, IMP => ADP,ATP (M00049)
  Pyrimidine ribonucleotide biosynthesis, UMP => UDP/UTP,CDP/CTP (M00052)
  Deoxyribonucleotide biosynthesis, ADP/GDP/CDP/UDP => dATP/dGTP/dCTP/dUTP (M00053)
  Pyrimidine deoxyribonucleotide biosynthesis, UDP => dTTP (M00938)
